Latilactobacillus_curvatus_ELA214117_testmultiplegenomes (TheMEMOLab/SalmonMicrobialGenomeAtlas_SMGA): Alanine, aspartate and glutamate metabolism
Organism: Latilactobacillus curvatus
10 reactions and 10 genes.
The model file names no subsystems; reactions are grouped by the subsystem or pathway that their identifiers have in BiGG, VMH, KEGG or MetaCyc, so a group may be only a fragment of its pathway.

1. Carbon dioxide ammonia ligase ADP forming carbamate phosphorylating, EC 6.3.4.16, 6.3.4.16-
   2 ATP + H2O + CO2 + Ammonium -> 2 ADP + Phosphate + 3 H+ + Carbamoyl phosphate  (cytosol)
   Genes: Latilactobacillus_curvatus_ELA214117__testmultiplegenomes.RAST.CDS.1644

2. L Glutamate NADP plus oxidoreductase transaminating, EC 1.4.1.13
   Nicotinamide adenine dinucleotide phosphate + 2 L-Glutamate -> H+ + L-Glutamine + Nicotinamide adenine dinucleotide phosphate - reduced + 2-Oxoglutarate  (cytosol)
   Genes: unknown gene

3. L Aspartate 2 oxoglutarate aminotransferase, EC 2.6.1.1
   2-Oxoglutarate + L-Aspartate <-> L-Glutamate + Oxaloacetate  (cytosol)
   Genes: Latilactobacillus_curvatus_ELA214117__testmultiplegenomes.RAST.CDS.508

4. L Glutamate ammonia ligase ADP forming, EC 6.3.1.2
   ATP + Ammonium + L-Glutamate -> ADP + Phosphate + H+ + L-Glutamine  (cytosol)
   Genes: Latilactobacillus_curvatus_ELA214117__testmultiplegenomes.RAST.CDS.538

5. L Glutamine amidohydrolase, EC 3.5.1.2, 3.5.1.38, 6.3.5.4
   H2O + L-Glutamine -> Ammonium + L-Glutamate  (cytosol)
   Genes: Latilactobacillus_curvatus_ELA214117__testmultiplegenomes.RAST.CDS.750 or Latilactobacillus_curvatus_ELA214117__testmultiplegenomes.RAST.CDS.751

6. L glutamine D fructose 6 phosphate isomerase deaminating, EC 2.6.1.16
   L-Glutamine + D-Fructose 6-phosphate <-> L-Glutamate + D-Glucosamine 6-phosphate  (cytosol)
   Genes: Latilactobacillus_curvatus_ELA214117__testmultiplegenomes.RAST.CDS.504

7. L aspartate L glutamine amido ligase AMP forming, EC 6.3.5.4
   ATP + H2O + L-Glutamine + L-Aspartate -> 2 H+ + Diphosphate + L-Glutamate + AMP + L-Asparagine  (cytosol)
   Genes: Latilactobacillus_curvatus_ELA214117__testmultiplegenomes.RAST.CDS.196

8. L Asparagine amidohydrolase, EC 3.5.1.1, 3.5.1.38
   H2O + L-Asparagine -> Ammonium + L-Aspartate  (cytosol)
   Genes: Latilactobacillus_curvatus_ELA214117__testmultiplegenomes.RAST.CDS.817

9. L aspartate 4 carboxy lyase L alanine forming, EC 4.1.1.12
   H+ + L-Aspartate -> CO2 + L-Alanine  (cytosol)
   Genes: Latilactobacillus_curvatus_ELA214117__testmultiplegenomes.RAST.CDS.605

10. aspartate racemase, EC 5.1.1.13
   L-Aspartate <-> D-Aspartate  (cytosol)
   Genes: Latilactobacillus_curvatus_ELA214117__testmultiplegenomes.RAST.CDS.607